Pathway: Biosynthesis of cofactors - Phnomibacter ginsenosidimutans
KEGG pathway fls01240
Organism: Phnomibacter ginsenosidimutans (Prokaryotes > Bacteria > Bacteroidota > Phnomibacter)
The steps and any description are KEGG's general ones. This genome's genes are matched to them by orthology.
Only part of this genome's gene assignments is listed here.
Class: Pathway map

[Tetrahydrofolate biosynthesis, GTP => THF (module M00126, complete in this genome)]
Step 1: GTP => Formamidopyrimidine nucleoside triphosphate. GTP + H2O <=> Formamidopyrimidine nucleoside triphosphate (R00428, EC 3.5.4.16). Catalysed by GTP cyclohydrolase IA: folE (GLV81_03545), folE (GLV81_04225).
Step 2: Formamidopyrimidine nucleoside triphosphate => 2,5-Diaminopyrimidine nucleoside triphosphate. Formamidopyrimidine nucleoside triphosphate + H2O <=> 2,5-Diaminopyrimidine nucleoside triphosphate + Formate (R05046, EC 3.5.4.16). Catalysed by GTP cyclohydrolase IA: folE.
Step 3: 2,5-Diaminopyrimidine nucleoside triphosphate <=> 2,5-Diamino-6-(5'-triphosphoryl-3',4'-trihydroxy-2'-oxopentyl)-amino-4-oxopyrimidine (R05048, EC 3.5.4.16). Catalysed by GTP cyclohydrolase IA: folE.
Step 4: 2,5-Diamino-6-(5'-triphosphoryl-3',4'-trihydroxy-2'-oxopentyl)-amino-4-oxopyrimidine => 7,8-Dihydroneopterin 3'-triphosphate. 7,8-Dihydroneopterin 3'-triphosphate + H2O <=> 2,5-Diamino-6-(5'-triphosphoryl-3',4'-trihydroxy-2'-oxopentyl)-amino-4-oxopyrimidine (R04639, EC 3.5.4.16). Catalysed by GTP cyclohydrolase IA: folE.
Step 5: 7,8-Dihydroneopterin 3'-triphosphate => Dihydroneopterin phosphate. Reaction R04638.
Step 6: Dihydroneopterin phosphate => 7,8-Dihydroneopterin. Reaction R04621.
- Alternative to steps 5-6: 7,8-Dihydroneopterin 3'-triphosphate => 7,8-Dihydroneopterin. 7,8-Dihydroneopterin 3'-triphosphate + 3 H2O <=> 7,8-Dihydroneopterin + 3 Orthophosphate (R04620, EC 3.1.3.1). Catalysed by alkaline phosphatase D: GLV81_14570.
Step 7: 7,8-Dihydroneopterin => 6-(Hydroxymethyl)-7,8-dihydropterin. 7,8-Dihydroneopterin <=> Glycolaldehyde + 6-(Hydroxymethyl)-7,8-dihydropterin (R03504, EC 4.1.2.25). Catalysed by 7,8-dihydroneopterin aldolase/epimerase/oxygenase: GLV81_11905; dihydroneopterin aldolase / 2-amino-4-hydroxy-6-hydroxymethyldihydropteridine diphosphokinase: folK (GLV81_09145).
Step 8: 6-(Hydroxymethyl)-7,8-dihydropterin => 6-Hydroxymethyl-7,8-dihydropterin diphosphate. ATP + 6-(Hydroxymethyl)-7,8-dihydropterin <=> AMP + 6-Hydroxymethyl-7,8-dihydropterin diphosphate (R03503, EC 2.7.6.3). Catalysed by 2-amino-4-hydroxy-6-hydroxymethyldihydropteridine diphosphokinase: folK.
Step 9: From the product of step 7: 6-(Hydroxymethyl)-7,8-dihydropterin => Dihydropteroate. 6-(Hydroxymethyl)-7,8-dihydropterin + 4-Aminobenzoate <=> Dihydropteroate + H2O (R03066, EC 2.5.1.15). Catalysed by dihydropteroate synthase: folP (GLV81_13395).
Step 10: From the product of step 8: 6-Hydroxymethyl-7,8-dihydropterin diphosphate => Dihydropteroate. 6-Hydroxymethyl-7,8-dihydropterin diphosphate + 4-Aminobenzoate <=> Diphosphate + Dihydropteroate (R03067, EC 2.5.1.15). Catalysed by dihydropteroate synthase: folP.
Step 11: Dihydropteroate => Dihydrofolate. ATP + Dihydropteroate + L-Glutamate <=> ADP + Orthophosphate + Dihydrofolate (R02237, EC 6.3.2.12, 6.3.2.17). Catalysed by dihydrofolate synthase / folylpolyglutamate synthase: GLV81_10635.
Step 12: Dihydrofolate <=> Tetrahydrofolate. Tetrahydrofolate + NAD+ <=> Dihydrofolate + NADH + H+ (R00936, EC 1.5.1.3). Catalysed by dihydrofolate reductase: GLV81_10800. Alternatively: Tetrahydrofolate + NADP+ <=> Dihydrofolate + NADPH + H+ (R00939, EC 1.5.1.3). Catalysed by dihydrofolate reductase: GLV81_10800.

[Pyrimidine ribonucleotide biosynthesis, UMP => UDP/UTP,CDP/CTP (module M00052, complete in this genome)]
Step 1: UMP <=> UDP. ATP + UMP <=> ADP + UDP (R00158, EC 2.7.4.22). Catalysed by uridylate kinase: GLV81_17335.
Step 2: UDP <=> UTP. ATP + UDP <=> ADP + UTP (R00156, EC 2.7.4.6). Catalysed by nucleoside-diphosphate kinase: GLV81_04060.
Step 3: UTP => CTP. ATP + UTP + Ammonia <=> ADP + Orthophosphate + CTP (R00571, EC 6.3.4.2). Catalysed by CTP synthase: GLV81_14025. Alternatively: ATP + UTP + L-Glutamine + H2O <=> ADP + Orthophosphate + CTP + L-Glutamate (R00573, EC 6.3.4.2). Catalysed by CTP synthase: GLV81_14025.
Step 4: CTP <=> CDP. ATP + CDP <=> ADP + CTP (R00570, EC 2.7.4.6). Catalysed by nucleoside-diphosphate kinase: GLV81_04060.

[Coenzyme A biosynthesis, pantothenate => CoA (module M00120, complete in this genome)]
Step 1: Pantothenate => D-4'-Phosphopantothenate. ATP + Pantothenate <=> ADP + D-4'-Phosphopantothenate (R03018, EC 2.7.1.33). Catalysed by type III pantothenate kinase: GLV81_17205.
Step 2: D-4'-Phosphopantothenate => (R)-4'-Phosphopantothenoyl-L-cysteine. CTP + D-4'-Phosphopantothenate + L-Cysteine <=> CMP + Diphosphate + (R)-4'-Phosphopantothenoyl-L-cysteine (R04231, EC 6.3.2.5). Catalysed by phosphopantothenoylcysteine decarboxylase / phosphopantothenate---cysteine ligase: coaBC (GLV81_15230).
Step 3: (R)-4'-Phosphopantothenoyl-L-cysteine => Pantetheine 4'-phosphate. (R)-4'-Phosphopantothenoyl-L-cysteine <=> Pantetheine 4'-phosphate + CO2 (R03269, EC 4.1.1.36). Catalysed by phosphopantothenoylcysteine decarboxylase / phosphopantothenate---cysteine ligase: coaBC.
Step 4: Pantetheine 4'-phosphate => Dephospho-CoA. ATP + Pantetheine 4'-phosphate <=> Diphosphate + Dephospho-CoA (R03035, EC 2.7.7.3). Catalysed by pantetheine-phosphate adenylyltransferase: coaD (GLV81_08725).
Step 5: Dephospho-CoA => CoA. ATP + Dephospho-CoA <=> ADP + CoA (R00130, EC 2.7.1.24). Catalysed by dephospho-CoA kinase: GLV81_05950.

[Adenine ribonucleotide biosynthesis, IMP => ADP,ATP (module M00049, complete in this genome)]
Step 1: IMP => N6-(1,2-Dicarboxyethyl)-AMP. GTP + IMP + L-Aspartate <=> GDP + Orthophosphate + N6-(1,2-Dicarboxyethyl)-AMP (R01135, EC 6.3.4.4). Catalysed by adenylosuccinate synthase: GLV81_16490.
Step 2: N6-(1,2-Dicarboxyethyl)-AMP => AMP. N6-(1,2-Dicarboxyethyl)-AMP <=> Fumarate + AMP (R01083, EC 4.3.2.2). Catalysed by adenylosuccinate lyase: purB (GLV81_07020).
Step 3: AMP => ADP. ATP + AMP <=> 2 ADP (R00127, EC 2.7.4.3). Catalysed by adenylate kinase: GLV81_01775.
Step 4: ADP => ATP. ATP + NDP <=> ADP + Nucleoside triphosphate (R00331, EC 2.7.4.6). Catalysed by nucleoside-diphosphate kinase: GLV81_04060.

[Lipoic acid biosynthesis, plants and bacteria, octanoyl-ACP => dihydrolipoyl-E2/H (module M00881, complete in this genome)]
Step 1: Octanoyl-[acp] => [Lipoyl-carrier protein E2]-N6-octanoyl-L-lysine. Octanoyl-[acp] + Lipoyl-carrier protein E2 <=> [Lipoyl-carrier protein E2]-N6-octanoyl-L-lysine + Acyl-carrier protein (R12427, EC 2.3.1.181). Catalysed by lipoyl(octanoyl) transferase: lipB (GLV81_11330).
Step 2: [Lipoyl-carrier protein E2]-N6-octanoyl-L-lysine => Enzyme N6-(dihydrolipoyl)lysine. [Lipoyl-carrier protein E2]-N6-octanoyl-L-lysine + [Fe-S] cluster scaffold protein carrying a [4Fe-4S]2+ cluster + 2 S-Adenosyl-L-methionine + 2 Reduced [2Fe-2S] ferredoxin + 8 H+ <=> Enzyme N6-(dihydrolipoyl)lysine + [Fe-S] cluster scaffold protein + 2 Hydrogen sulfide + 4 Fe2+ + 2 L-Methionine + 2 5'-Deoxyadenosine + 2 Oxidized [2Fe-2S] ferredoxin (R12423, EC 2.8.1.8). Catalysed by lipoyl synthase: lipA (GLV81_06695).
Step 3: From the substrate of step 1: Octanoyl-[acp] => [Glycine cleavage system H]-N6-octanoyl-L-lysine. Octanoyl-[acp] + Glycine cleavage system H <=> [Glycine cleavage system H]-N6-octanoyl-L-lysine + Acyl-carrier protein (R12428, EC 2.3.1.181). Catalysed by lipoyl(octanoyl) transferase: lipB.
Step 4: [Glycine cleavage system H]-N6-octanoyl-L-lysine => Dihydrolipoylprotein. [Glycine cleavage system H]-N6-octanoyl-L-lysine + [Fe-S] cluster scaffold protein carrying a [4Fe-4S]2+ cluster + 2 S-Adenosyl-L-methionine + 2 Reduced [2Fe-2S] ferredoxin + 8 H+ <=> Dihydrolipoylprotein + [Fe-S] cluster scaffold protein + 2 Hydrogen sulfide + 4 Fe2+ + 2 L-Methionine + 2 5'-Deoxyadenosine + 2 Oxidized [2Fe-2S] ferredoxin (R12424, EC 2.8.1.8). Catalysed by lipoyl synthase: lipA.

[Riboflavin biosynthesis, plants and bacteria, GTP => riboflavin/FMN/FAD (module M00125, partly present)]
Step 1: GTP => 2,5-Diamino-6-(5-phospho-D-ribosylamino)pyrimidin-4(3H)-one. GTP + 4 H2O <=> Formate + 2,5-Diamino-6-(5-phospho-D-ribosylamino)pyrimidin-4(3H)-one + 2 Orthophosphate (R00425, EC 3.5.4.25). Catalysed by 3,4-dihydroxy 2-butanone 4-phosphate synthase / GTP cyclohydrolase II: GLV81_09615.
Step 2: 2,5-Diamino-6-(5-phospho-D-ribosylamino)pyrimidin-4(3H)-one => 5-Amino-6-(5'-phosphoribosylamino)uracil. 2,5-Diamino-6-(5-phospho-D-ribosylamino)pyrimidin-4(3H)-one + H2O <=> 5-Amino-6-(5'-phosphoribosylamino)uracil + Ammonia (R03459, EC 3.5.4.26). Catalysed by diaminohydroxyphosphoribosylaminopyrimidine deaminase / 5-amino-6-(5-phosphoribosylamino)uracil reductase: ribD (GLV81_07030).
Step 3: 5-Amino-6-(5'-phosphoribosylamino)uracil => 5-Amino-6-(5'-phospho-D-ribitylamino)uracil. 5-Amino-6-(5'-phospho-D-ribitylamino)uracil + NADP+ <=> 5-Amino-6-(5'-phosphoribosylamino)uracil + NADPH + H+ (R03458, EC 1.1.1.193). Catalysed by diaminohydroxyphosphoribosylaminopyrimidine deaminase / 5-amino-6-(5-phosphoribosylamino)uracil reductase: ribD.
Step 4: 5-Amino-6-(5'-phospho-D-ribitylamino)uracil => 5-Amino-6-(1-D-ribitylamino)uracil. Reaction R07280.
Step 5: New starting compound: D-Ribulose 5-phosphate => L-3,4-Dihydroxybutan-2-one 4-phosphate. D-Ribulose 5-phosphate <=> L-3,4-Dihydroxybutan-2-one 4-phosphate + Formate (R07281, EC 4.1.99.12). Catalysed by 3,4-dihydroxy 2-butanone 4-phosphate synthase / GTP cyclohydrolase II: GLV81_09615.
Step 6: 5-Amino-6-(1-D-ribitylamino)uracil + L-3,4-Dihydroxybutan-2-one 4-phosphate => 6,7-Dimethyl-8-(D-ribityl)lumazine. 5-Amino-6-(1-D-ribitylamino)uracil + L-3,4-Dihydroxybutan-2-one 4-phosphate <=> 6,7-Dimethyl-8-(D-ribityl)lumazine + 2 H2O + Orthophosphate (R04457, EC 2.5.1.78). Catalysed by 6,7-dimethyl-8-ribityllumazine synthase: GLV81_14415.
Step 7: 6,7-Dimethyl-8-(D-ribityl)lumazine => Riboflavin. 2 6,7-Dimethyl-8-(D-ribityl)lumazine <=> Riboflavin + 5-Amino-6-(1-D-ribitylamino)uracil (R00066, EC 2.5.1.9). Catalysed by riboflavin synthase: GLV81_05660.
Step 8: Riboflavin => FMN. ATP + Riboflavin <=> ADP + FMN (R00549, EC 2.7.1.26). Catalysed by riboflavin kinase / FMN adenylyltransferase: GLV81_07160.
Step 9: FMN => FAD. ATP + FMN <=> Diphosphate + FAD (R00161, EC 2.7.7.2). Catalysed by riboflavin kinase / FMN adenylyltransferase: GLV81_07160.

[Heme biosynthesis, plants and bacteria, glutamate => heme (module M00121, partly present)]
Step 1: L-Glutamate => L-Glutamyl-tRNA(Glu). tRNA(Glu) + L-Glutamate + ATP <=> L-Glutamyl-tRNA(Glu) + Diphosphate + AMP (R05578, EC 6.1.1.17). Catalysed by glutamyl-tRNA synthetase: GLV81_05430.
Step 2: L-Glutamyl-tRNA(Glu) => (S)-4-Amino-5-oxopentanoate. L-Glutamyl-tRNA(Glu) + NADPH + H+ <=> (S)-4-Amino-5-oxopentanoate + tRNA(Glu) + NADP+ (R04109, EC 1.2.1.70). Catalysed by glutamyl-tRNA reductase: hemA (GLV81_15665).
Step 3: (S)-4-Amino-5-oxopentanoate => 5-Aminolevulinate. 5-Aminolevulinate <=> (S)-4-Amino-5-oxopentanoate (R02272, EC 5.4.3.8). Catalysed by glutamate-1-semialdehyde 2,1-aminomutase: hemL (GLV81_15635).
Step 4: 5-Aminolevulinate => Porphobilinogen. 2 5-Aminolevulinate <=> Porphobilinogen + 2 H2O (R00036, EC 4.2.1.24). Catalysed by porphobilinogen synthase: hemB (GLV81_15640).
Step 5: Porphobilinogen => Hydroxymethylbilane. Reaction R00084.
Step 6: Hydroxymethylbilane => Uroporphyrinogen III. Hydroxymethylbilane <=> Uroporphyrinogen III + H2O (R03165, EC 4.2.1.75). Catalysed by uroporphyrinogen-III synthase: GLV81_02185, GLV81_15655.
Step 7: Uroporphyrinogen III => Coproporphyrinogen III. Reaction R03197.
Step 8: Coproporphyrinogen III => Protoporphyrinogen IX. Coproporphyrinogen III + Oxygen <=> Protoporphyrinogen IX + 2 CO2 + 2 H2O (R03220, EC 1.3.3.3). Catalysed by coproporphyrinogen III oxidase: hemF (GLV81_15645).
Step 9: Protoporphyrinogen IX => Protoporphyrin. Reaction R03222 or R09489 or R12605.
Step 10: Protoporphyrin => Heme. Protoporphyrin + Fe2+ <=> Heme + 2 H+ (R00310, EC 4.98.1.1). Catalysed by protoporphyrin/coproporphyrin ferrochelatase: GLV81_15670.

[Siroheme biosynthesis, glutamyl-tRNA => siroheme (module M00846, partly present)]
Step 1: L-Glutamyl-tRNA(Glu) => (S)-4-Amino-5-oxopentanoate. Reaction R04109 (hemA), as in step 2 of module M00121.
Step 2: (S)-4-Amino-5-oxopentanoate => 5-Aminolevulinate. Reaction R02272 (hemL), as in step 3 of module M00121.
Step 3: 5-Aminolevulinate => Porphobilinogen. Reaction R00036 (hemB), as in step 4 of module M00121.
Step 4: Porphobilinogen => Hydroxymethylbilane. Reaction R00084.
Step 5: Hydroxymethylbilane => Uroporphyrinogen III. Reaction R03165 (GLV81_02185, GLV81_15655), as in step 6 of module M00121.
Step 6: Uroporphyrinogen III => Precorrin 2. 2 S-Adenosyl-L-methionine + Uroporphyrinogen III <=> 2 S-Adenosyl-L-homocysteine + Precorrin 2 (R03194, EC 2.1.1.107). Catalysed by uroporphyrin-III C-methyltransferase / precorrin-2 dehydrogenase / sirohydrochlorin ferrochelatase: cobA (GLV81_03460).
Step 7: Precorrin 2 => Sirohydrochlorin. Precorrin 2 + NAD+ <=> Sirohydrochlorin + NADH + H+ (R03947, EC 1.3.1.76). Catalysed by uroporphyrin-III C-methyltransferase / precorrin-2 dehydrogenase / sirohydrochlorin ferrochelatase: cobA.
Step 8: Sirohydrochlorin => Siroheme. Siroheme + 2 H+ <=> Fe2+ + Sirohydrochlorin (R02864, EC 4.99.1.4). Catalysed by uroporphyrin-III C-methyltransferase / precorrin-2 dehydrogenase / sirohydrochlorin ferrochelatase: cobA.

[Pimeloyl-ACP biosynthesis, BioC-BioH pathway, malonyl-ACP => pimeloyl-ACP (module M00572, partly present)]
Step 1: Malonyl-[acyl-carrier protein] => Malonyl-[acp] methyl ester. Reaction R09543.
Step 2: Malonyl-[acp] methyl ester => 3-Ketoglutaryl-[acp] methyl ester. Malonyl-[acp] methyl ester + Malonyl-[acyl-carrier protein] <=> 3-Ketoglutaryl-[acp] methyl ester + CO2 + Acyl-carrier protein (R10115, EC 2.3.1.179). Catalysed by 3-oxoacyl-[acyl-carrier-protein] synthase II: fabF (GLV81_15030).
Step 3: 3-Ketoglutaryl-[acp] methyl ester => 3-Hydroxyglutaryl-[acp] methyl ester. 3-Ketoglutaryl-[acp] methyl ester + NADPH + H+ <=> 3-Hydroxyglutaryl-[acp] methyl ester + NADP+ (R10116, EC 1.1.1.100). Catalysed by 3-oxoacyl-[acyl-carrier protein] reductase: GLV81_02105.
Step 4: 3-Hydroxyglutaryl-[acp] methyl ester => Enoylglutaryl-[acp] methyl ester. Reaction R10117.
Step 5: Enoylglutaryl-[acp] methyl ester => Glutaryl-[acp] methyl ester. Enoylglutaryl-[acp] methyl ester + NADPH + H+ <=> Glutaryl-[acp] methyl ester + NADP+ (R10118, EC 1.3.1.10). Catalysed by enoyl-[acyl-carrier protein] reductase I: GLV81_04015.
Step 6: Glutaryl-[acp] methyl ester => 3-Ketopimeloyl-[acp] methyl ester. Glutaryl-[acp] methyl ester + Malonyl-[acyl-carrier protein] <=> 3-Ketopimeloyl-[acp] methyl ester + CO2 + Acyl-carrier protein (R10119, EC 2.3.1.179). Catalysed by 3-oxoacyl-[acyl-carrier-protein] synthase II: fabF.
Step 7: 3-Ketopimeloyl-[acp] methyl ester => 3-Hydroxypimeloyl-[acp] methyl ester. 3-Ketopimeloyl-[acp] methyl ester + NADPH + H+ <=> 3-Hydroxypimeloyl-[acp] methyl ester + NADP+ (R10120, EC 1.1.1.100). Catalysed by 3-oxoacyl-[acyl-carrier protein] reductase: GLV81_02105.
Step 8: 3-Hydroxypimeloyl-[acp] methyl ester => Enoylpimeloyl-[acp] methyl ester. Reaction R10121.
Step 9: Enoylpimeloyl-[acp] methyl ester => Pimeloyl-[acyl-carrier protein] methyl ester. Enoylpimeloyl-[acp] methyl ester + NADPH + H+ <=> Pimeloyl-[acyl-carrier protein] methyl ester + NADP+ (R10122, EC 1.3.1.10). Catalysed by enoyl-[acyl-carrier protein] reductase I: GLV81_04015.
Step 10: Pimeloyl-[acyl-carrier protein] methyl ester => Pimeloyl-[acyl-carrier protein]. Reaction R09725.

[NAD biosynthesis, tryptophan => quinolinate => NAD (module M00912, partly present)]
Step 1: L-Tryptophan => L-Formylkynurenine. L-Tryptophan + Oxygen <=> L-Formylkynurenine (R00678, EC 1.13.11.11). Catalysed by tryptophan 2,3-dioxygenase: GLV81_11650.
Step 2: L-Formylkynurenine => L-Kynurenine. Reaction R01959.
Step 3: L-Kynurenine => 3-Hydroxy-L-kynurenine. Reaction R01960.
Step 4: 3-Hydroxy-L-kynurenine => 3-Hydroxyanthranilate. 3-Hydroxy-L-kynurenine + H2O <=> 3-Hydroxyanthranilate + L-Alanine (R02668, EC 3.7.1.3). Catalysed by kynureninase: kynU (GLV81_09680).
Step 5: 3-Hydroxyanthranilate => 2-Amino-3-carboxymuconate semialdehyde. Reaction R02665.
Step 6: 2-Amino-3-carboxymuconate semialdehyde => Quinolinate. Quinolinate + H2O <=> 2-Amino-3-carboxymuconate semialdehyde (R04293). Non-enzymatic.
Step 7: Quinolinate => Nicotinate D-ribonucleotide. Nicotinate D-ribonucleotide + Diphosphate + CO2 <=> Quinolinate + 5-Phospho-alpha-D-ribose 1-diphosphate (R03348, EC 2.4.2.19). Catalysed by nicotinate-nucleotide pyrophosphorylase (carboxylating): nadC (GLV81_02315).
Step 8: Nicotinate D-ribonucleotide => Deamino-NAD+. ATP + Nicotinate D-ribonucleotide <=> Diphosphate + Deamino-NAD+ (R03005, EC 2.7.7.18). Catalysed by nicotinate-nucleotide adenylyltransferase: GLV81_18580.
Step 9: Deamino-NAD+ => NAD+. ATP + Deamino-NAD+ + L-Glutamine + H2O <=> AMP + Diphosphate + NAD+ + L-Glutamate (R00257, EC 6.3.5.1). Catalysed by NAD+ synthase (glutamine-hydrolysing): GLV81_15310.

[Menaquinone biosynthesis, futalosine pathway (module M00930, partly present)]
Step 1: Chorismate => 3-[(1-Carboxyvinyl)oxy]benzoate. Chorismate <=> 3-[(1-Carboxyvinyl)oxy]benzoate + H2O (R10666, EC 4.2.1.151). Catalysed by chorismate dehydratase: GLV81_09720.
Step 2: 3-[(1-Carboxyvinyl)oxy]benzoate => 6-Amino-6-deoxyfutalosine. S-Adenosyl-L-methionine + 3-[(1-Carboxyvinyl)oxy]benzoate + H2O <=> 6-Amino-6-deoxyfutalosine + L-Methionine + HCO3- (R10667, EC 2.5.1.120). Catalysed by aminodeoxyfutalosine synthase: mqnE (GLV81_10245).
Step 3: 6-Amino-6-deoxyfutalosine => Futalosine. 6-Amino-6-deoxyfutalosine + H2O <=> Futalosine + Ammonia (R10695, EC 3.5.4.40). Catalysed by aminodeoxyfutalosine deaminase: GLV81_00555.
Step 4: Futalosine => Dehypoxanthine futalosine. Futalosine + H2O <=> Dehypoxanthine futalosine + Hypoxanthine (R08587, EC 3.2.2.26). Catalysed by futalosine hydrolase: mqnB (GLV81_15180).
Step 5: Dehypoxanthine futalosine => Cyclic dehypoxanthine futalosine. Dehypoxanthine futalosine + S-Adenosyl-L-methionine <=> Cyclic dehypoxanthine futalosine + 5'-Deoxyadenosine + L-Methionine (R08588, EC 1.21.98.1). Catalysed by cyclic dehypoxanthinyl futalosine synthase: mqnC (GLV81_17345).
Step 6: Cyclic dehypoxanthine futalosine => 1,4-Dihydroxy-6-naphthoate. Reaction R08589.

[C1-unit interconversion, prokaryotes (module M00140, partly present)]
Step 1: Tetrahydrofolate => 5,10-Methylenetetrahydrofolate. 5,10-Methylenetetrahydrofolate + Glycine + H2O <=> Tetrahydrofolate + L-Serine (R00945, EC 2.1.2.1). Catalysed by glycine hydroxymethyltransferase: GLV81_04130.
Step 2: 5,10-Methylenetetrahydrofolate <=> 5,10-Methenyltetrahydrofolate. 5,10-Methylenetetrahydrofolate + NADP+ <=> 5,10-Methenyltetrahydrofolate + NADPH (R01220, EC 1.5.1.5). Catalysed by methylenetetrahydrofolate dehydrogenase (NADP+) / methenyltetrahydrofolate cyclohydrolase: GLV81_11815.
Step 3: 5,10-Methenyltetrahydrofolate <=> 10-Formyltetrahydrofolate. 5,10-Methenyltetrahydrofolate + H2O <=> 10-Formyltetrahydrofolate + H+ (R01655, EC 3.5.4.9). Catalysed by methylenetetrahydrofolate dehydrogenase (NADP+) / methenyltetrahydrofolate cyclohydrolase: GLV81_11815.
Step 4: 10-Formyltetrahydrofolate => Tetrahydrofolate. Reaction R00943.

[Pantothenate biosynthesis, valine/L-aspartate => pantothenate (module M00119, partly present)]
Step 1: L-Valine <=> 3-Methyl-2-oxobutanoic acid. L-Valine + 2-Oxoglutarate <=> 3-Methyl-2-oxobutanoic acid + L-Glutamate (R01214, EC 2.6.1.42). Catalysed by branched-chain amino acid aminotransferase: GLV81_11960, GLV81_13975, GLV81_15205.
Step 2: 3-Methyl-2-oxobutanoic acid => 2-Dehydropantoate. Reaction R01226.
Step 3: 2-Dehydropantoate => (R)-Pantoate. Reaction R02472.
Step 4: New starting compound: L-Aspartate => beta-Alanine. L-Aspartate <=> beta-Alanine + CO2 (R00489, EC 4.1.1.11). Catalysed by aspartate 1-decarboxylase: GLV81_04620.
Step 5: (R)-Pantoate + beta-Alanine => Pantothenate. ATP + (R)-Pantoate + beta-Alanine <=> AMP + Diphosphate + Pantothenate (R02473, EC 6.3.2.1). Catalysed by pantoate--beta-alanine ligase: GLV81_04625.

[Further reactions]
- 1,4-Dihydroxy-2-naphthoyl-CoA => 1,4-Dihydroxy-2-naphthoate. 1,4-Dihydroxy-2-naphthoyl-CoA + H2O <=> 1,4-Dihydroxy-2-naphthoate + CoA (R07262, EC 3.1.2.28). Catalysed by 1,4-dihydroxy-2-naphthoyl-CoA hydrolase: GLV81_08730.
- Thiamin monophosphate => Thiamin diphosphate. ATP + Thiamin monophosphate <=> ADP + Thiamin diphosphate (R00617, EC 2.7.4.16). Catalysed by thiamine-monophosphate kinase: thiL (GLV81_00725).
- Demethylmenaquinol => Menaquinol. Demethylmenaquinol + S-Adenosyl-L-methionine <=> Menaquinol + S-Adenosyl-L-homocysteine (R09736, EC 2.1.1.163). Catalysed by demethylmenaquinone methyltransferase / 2-methoxy-6-polyprenyl-1,4-benzoquinol methylase: ubiE (GLV81_11825).
- 4-Hydroxybenzoate + all-trans-Polyprenyl diphosphate => 4-Hydroxy-3-polyprenylbenzoate. all-trans-Polyprenyl diphosphate + 4-Hydroxybenzoate <=> 4-Hydroxy-3-polyprenylbenzoate + Diphosphate (R05000, EC 2.5.1.39). Catalysed by 4-hydroxybenzoate polyprenyltransferase: GLV81_11355.
- 4-Hydroxy-3-polyprenylbenzoate => 2-Polyprenylphenol. 2-Polyprenylphenol + CO2 <=> 4-Hydroxy-3-polyprenylbenzoate (R04985, EC 4.1.1.98). Catalysed by 4-hydroxy-3-polyprenylbenzoate decarboxylase: GLV81_06995; flavin prenyltransferase: GLV81_06425.
- 2-Methoxy-6-all-trans-polyprenyl-1,4-benzoquinol => 5-Methoxy-2-methyl-3-(all-trans-polyprenyl)benzene-1,4-diol. S-Adenosyl-L-methionine + 2-Methoxy-6-all-trans-polyprenyl-1,4-benzoquinol <=> S-Adenosyl-L-homocysteine + 5-Methoxy-2-methyl-3-(all-trans-polyprenyl)benzene-1,4-diol (R09737, EC 2.1.1.201). Catalysed by demethylmenaquinone methyltransferase / 2-methoxy-6-polyprenyl-1,4-benzoquinol methylase: ubiE.
- Cob(II)yrinate a,c diamide => Adenosyl cobyrinate a,c diamide. 2 ATP + 2 Cob(II)yrinate a,c diamide + [Reduced NADPH---hemoprotein reductase] <=> 2 Triphosphate + 2 Adenosyl cobyrinate a,c diamide + [Oxidized NADPH---hemoprotein reductase] (R12184, EC 2.5.1.17). Catalysed by cob(I)alamin adenosyltransferase: GLV81_03995.
- Coproporphyrin III => Fe-coproporphyrin III. Fe-coproporphyrin III + 2 H+ <=> Coproporphyrin III + Fe2+ (R11329, EC 4.99.1.9). Catalysed by protoporphyrin/coproporphyrin ferrochelatase: GLV81_15670.
- D-Fructose 6-phosphate => D-Mannose 6-phosphate. D-Mannose 6-phosphate <=> D-Fructose 6-phosphate (R00772, EC 5.3.1.8). Catalysed by mannose-6-phosphate isomerase: GLV81_12610.
- UDP-glucose => UDP-glucuronate. UDP-glucose + H2O + 2 NAD+ <=> UDP-glucuronate + 2 NADH + 2 H+ (R00286, EC 1.1.1.22). Catalysed by UDPglucose 6-dehydrogenase: GLV81_09280.
- Pyridoxine phosphate => Pyridoxal phosphate. Pyridoxine phosphate + Oxygen <=> Hydrogen peroxide + Pyridoxal phosphate (R00278, EC 1.4.3.5). Catalysed by pyridoxamine 5'-phosphate oxidase: pdxH (GLV81_03065).
- L-Glutamine => Carbamoyl phosphate. 2 ATP + L-Glutamine + HCO3- + H2O <=> 2 ADP + Orthophosphate + L-Glutamate + Carbamoyl phosphate (R00575, EC 6.3.5.5). Catalysed by carbamoyl-phosphate synthase large subunit: carB (GLV81_02700), GLV81_16885; carbamoyl-phosphate synthase small subunit: carA (GLV81_07485).
- Carbamoyl phosphate => N-Carbamoyl-L-aspartate. Carbamoyl phosphate + L-Aspartate <=> Orthophosphate + N-Carbamoyl-L-aspartate (R01397, EC 2.1.3.2). Catalysed by aspartate carbamoyltransferase catalytic subunit: GLV81_08720.
- N-Carbamoyl-L-aspartate => (S)-Dihydroorotate. (S)-Dihydroorotate + H2O <=> N-Carbamoyl-L-aspartate (R01993, EC 3.5.2.3). Catalysed by dihydroorotase: GLV81_11865, GLV81_14310.
- (S)-Dihydroorotate => Orotate. (S)-Dihydroorotate + Fumarate <=> Orotate + Succinate (R01867, EC 1.3.98.1). Catalysed by dihydroorotate dehydrogenase (fumarate): GLV81_15450.
- (S)-Dihydroorotate => Orotate. (S)-Dihydroorotate + Quinone <=> Orotate + Hydroquinone (R01868, EC 1.3.5.2). Catalysed by dihydroorotate dehydrogenase: GLV81_01405.
- Orotate + 5-Phospho-alpha-D-ribose 1-diphosphate => Orotidine 5'-phosphate. Orotidine 5'-phosphate + Diphosphate <=> Orotate + 5-Phospho-alpha-D-ribose 1-diphosphate (R01870, EC 2.4.2.10). Catalysed by orotate phosphoribosyltransferase: GLV81_09125.
- Pimeloyl-[acyl-carrier protein] => 8-Amino-7-oxononanoate. Pimeloyl-[acyl-carrier protein] + L-Alanine <=> 8-Amino-7-oxononanoate + Acyl-carrier protein + CO2 (R10124, EC 2.3.1.47). Catalysed by 8-amino-7-oxononanoate synthase: GLV81_08550.
- Pimeloyl-CoA => 8-Amino-7-oxononanoate. Pimeloyl-CoA + L-Alanine <=> 8-Amino-7-oxononanoate + CoA + CO2 (R03210, EC 2.3.1.47). Catalysed by 8-amino-7-oxononanoate synthase: GLV81_08550.
- Phosphoenolpyruvate => (2R)-O-Phospho-3-sulfolactate. (2R)-O-Phospho-3-sulfolactate <=> Sulfite + Phosphoenolpyruvate (R07476, EC 4.4.1.19). Catalysed by phosphosulfolactate synthase: GLV81_14000.
- L-Aspartate => Iminoaspartate. L-Aspartate + Oxygen <=> Iminoaspartate + Hydrogen peroxide (R00481, EC 1.4.3.16). Catalysed by L-aspartate oxidase: nadB (GLV81_01840).
- 3-Aminopropanal => beta-Alanine. 3-Aminopropanal + NAD+ + H2O <=> beta-Alanine + NADH + H+ (R00904, EC 1.2.1.3). Catalysed by aldehyde dehydrogenase (NAD+): GLV81_18155.
- Chorismate => 4-Amino-4-deoxychorismate. Chorismate + L-Glutamine <=> 4-Amino-4-deoxychorismate + L-Glutamate (R01716, EC 2.6.1.85). Catalysed by para-aminobenzoate synthetase component I: GLV81_16500.
- Phylloquinone => Phylloquinol. Phylloquinone + NADH + H+ <=> Phylloquinol + NAD+ (R03816, EC 1.6.5.2). Catalysed by NAD(P)H dehydrogenase (quinone): GLV81_01275.
- Heme => Heme O. Heme + H2O + trans,trans-Farnesyl diphosphate <=> Heme O + Diphosphate (R07411, EC 2.5.1.141). Catalysed by heme o synthase: cyoE (GLV81_16050).
- Heme O => Heme A. Heme O + H2O + 2 Acceptor <=> Heme A + 2 Reduced acceptor (R07412, EC 1.17.99.9). Catalysed by heme a synthase: GLV81_18035.
- GTP => 7,8-Dihydroneopterin 3'-triphosphate. GTP + H2O <=> 7,8-Dihydroneopterin 3'-triphosphate + Formate (R00424, EC 3.5.4.16). Catalysed by GTP cyclohydrolase IA: folE.
- 7,8-Dihydroneopterin 3'-triphosphate => 6-Pyruvoyltetrahydropterin. 7,8-Dihydroneopterin 3'-triphosphate <=> 6-Pyruvoyltetrahydropterin + Triphosphate (R04286, EC 4.2.3.12). Catalysed by 6-pyruvoyltetrahydropterin/6-carboxytetrahydropterin synthase: GLV81_03555, GLV81_18135.
- Menaquinone => Menaquinol. Menaquinone + H+ + NADH <=> Menaquinol + NAD+ (R02964, EC 1.6.5.2). Catalysed by NAD(P)H dehydrogenase (quinone): GLV81_01275.
- NAD+ => NADP+. ATP + NAD+ <=> ADP + NADP+ (R00104, EC 2.7.1.23). Catalysed by NAD+ kinase: GLV81_17280.
- Dihydrofolate <=> Folate. Dihydrofolate + NAD+ <=> Folate + NADH + H+ (R02235, EC 1.5.1.3). Catalysed by dihydrofolate reductase: GLV81_10800.
- Folate => Tetrahydrofolate. Tetrahydrofolate + 2 NAD+ <=> Folate + 2 NADH + 2 H+ (R00937, EC 1.5.1.3). Catalysed by dihydrofolate reductase: GLV81_10800.
- Tetrahydrofolate <=> THF-L-glutamate. ATP + Tetrahydrofolate + L-Glutamate <=> ADP + Orthophosphate + THF-L-glutamate (R00942, EC 6.3.2.17). Catalysed by dihydrofolate synthase / folylpolyglutamate synthase: GLV81_10635.
- Folate => Tetrahydrofolate. Tetrahydrofolate + 2 NADP+ <=> Folate + 2 NADPH + 2 H+ (R00940, EC 1.5.1.3). Catalysed by dihydrofolate reductase: GLV81_10800.
- Dihydrofolate <=> Folate. Dihydrofolate + NADP+ <=> Folate + NADPH + H+ (R02236, EC 1.5.1.3). Catalysed by dihydrofolate reductase: GLV81_10800.
- UDP-glucuronate <=> UDP-D-galacturonate (R01385, EC 5.1.3.6). Catalysed by UDP-glucuronate 4-epimerase: GLV81_01975.
- L-Methionine => S-Adenosyl-L-methionine. Orthophosphate + Diphosphate + S-Adenosyl-L-methionine <=> ATP + L-Methionine + H2O (R00177, EC 2.5.1.6). Catalysed by S-adenosylmethionine synthetase: GLV81_04640.
- Cob(I)alamin => Cobamide coenzyme. ATP + Cob(I)alamin <=> Triphosphate + Cobamide coenzyme (R01492, EC 2.5.1.17). Catalysed by cob(I)alamin adenosyltransferase: GLV81_03995.
- 3-(4-Hydroxyphenyl)pyruvate => Homogentisate. 3-(4-Hydroxyphenyl)pyruvate + Oxygen <=> Homogentisate + CO2 (R02521, EC 1.13.11.27). Catalysed by 4-hydroxyphenylpyruvate dioxygenase: hppD (GLV81_10720).
- L-Cysteine => [Enzyme]-S-sulfanylcysteine. [Enzyme]-cysteine + L-Cysteine <=> [Enzyme]-S-sulfanylcysteine + L-Alanine (R07460, EC 2.8.1.7). Catalysed by cysteine desulfurase: GLV81_15015.
- 7,8-Dihydrobiopterin => Tetrahydrobiopterin. Tetrahydrobiopterin + NADP+ <=> 7,8-Dihydrobiopterin + NADPH + H+ (R11765, EC 1.5.1.3). Catalysed by dihydrofolate reductase: GLV81_10800.
- THF-polyglutamate <=> THF-polyglutamate. ATP + THF-polyglutamate(n) + L-Glutamate <=> ADP + Orthophosphate + THF-polyglutamate(n+1) (R04241, EC 6.3.2.17). Catalysed by dihydrofolate synthase / folylpolyglutamate synthase: GLV81_10635.

[Modules complete in this genome]
- Tetrahydrofolate biosynthesis, GTP => THF (M00126)
- Adenine ribonucleotide biosynthesis, IMP => ADP,ATP (M00049)
- Pyrimidine ribonucleotide biosynthesis, UMP => UDP/UTP,CDP/CTP (M00052)
- Coenzyme A biosynthesis, pantothenate => CoA (M00120)
- Lipoic acid biosynthesis, plants and bacteria, octanoyl-ACP => dihydrolipoyl-E2/H (M00881)
